Transport, Outer Membrane Porin in an organism or community that the file does not name (part 1 of 2)
Subsystem of SRR9220222.asm1 (Gibbons-Lab/2021_microbiome_course_data), a genome-scale metabolic model of an organism or community that the file does not name. It holds 282 reactions and 12 genes.
The model file names no subsystems; reactions are grouped by the subsystem or pathway that their identifiers have in BiGG, VMH, KEGG or MetaCyc, so a group may be only a fragment of its pathway.

- (R)-Propane-1,2-diol [extracellular space] <=> (R)-Propane-1,2-diol [periplasm]. (R)-Propane-1,2-diol transport via diffusion (extracellular to periplasm), encoded by k141_123_25 or k141_23_21 or k141_278_1 or k141_294_20.
- (S)-Propane-1,2-diol [extracellular space] <=> (S)-Propane-1,2-diol [periplasm]. (S)-Propane-1,2-diol transport via diffusion (extracellular to periplasm), encoded by k141_123_25 or k141_23_21 or k141_278_1 or k141_294_20.
- 2',3'-Cyclic AMP [extracellular space] <=> 2',3'-Cyclic AMP [periplasm]. 23cAMP transport via diffusion (extracellular to periplasm), encoded by k141_123_25 or k141_166_68 or k141_23_21 or k141_278_1 or k141_294_20.
- 2',3'-Cyclic CMP [extracellular space] <=> 2',3'-Cyclic CMP [periplasm]. 23cCMP transport via diffusion (extracellular to periplasm), encoded by k141_123_25 or k141_166_68 or k141_23_21 or k141_278_1 or k141_294_20.
- 2',3'-Cyclic GMP [extracellular space] <=> 2',3'-Cyclic GMP [periplasm]. 23cGMP transport via diffusion (extracellular to periplasm), encoded by k141_123_25 or k141_166_68 or k141_23_21 or k141_278_1 or k141_294_20.
- 2',3'-Cyclic UMP [extracellular space] <=> 2',3'-Cyclic UMP [periplasm]. 23cUMP transport via diffusion (extracellular to periplasm), encoded by k141_123_25 or k141_166_68 or k141_23_21 or k141_278_1 or k141_294_20.
- 2,3-diaminopropionate [extracellular space] <=> 2,3-diaminopropionate [periplasm]. 2,3-diaminopropionate transport via diffusion, encoded by k141_123_25 or k141_166_68 or k141_23_21 or k141_278_1 or k141_294_20.
- Meso-2,6-Diaminoheptanedioate [extracellular space] <=> Meso-2,6-Diaminoheptanedioate [periplasm]. Meso-2,6-Diaminoheptanedioate transport via diffusion (extracellular to periplasm), encoded by k141_123_25 or k141_166_68 or k141_23_21 or k141_278_1 or k141_294_20.
- D-Glycerate 2-phosphate [extracellular space] <=> D-Glycerate 2-phosphate [periplasm]. D Glycerate 2 phosphate transport via diffusion extracellular to periplasm, encoded by k141_123_25 or k141_23_21 or k141_278_1 or k141_294_20.
- 3,4-Dihydroxyphenylacetaldehyde [extracellular space] <=> 3,4-Dihydroxyphenylacetaldehyde [periplasm]. Dihydroxyphenylacetaldehyde transport via diffusion (extracellular to periplasm), encoded by k141_123_25 or k141_166_68 or k141_23_21 or k141_278_1 or k141_294_20.
- 3 AMP [extracellular space] <=> 3 AMP [periplasm]. 3AMP transport via diffusion (extracellular to periplasm), encoded by k141_123_25 or k141_166_68 or k141_23_21 or k141_278_1 or k141_294_20.
- 3 CMP [extracellular space] <=> 3 CMP [periplasm]. 3CMP transport via diffusion (extracellular to periplasm), encoded by k141_123_25 or k141_166_68 or k141_23_21 or k141_278_1 or k141_294_20.
- Guanosine 3 phosphate [extracellular space] <=> Guanosine 3 phosphate [periplasm]. 3GMP transport via diffusion (extracellular to periplasm), encoded by k141_123_25 or k141_166_68 or k141_23_21 or k141_278_1 or k141_294_20.
- L-alanine-D-glutamate-meso-2,6-diaminoheptanedioate [extracellular space] <=> L-alanine-D-glutamate-meso-2,6-diaminoheptanedioate [periplasm]. LalaDgluMdap (tripeptide) transport via diffusion (extracellular to periplasm), encoded by k141_123_25 or k141_166_68 or k141_23_21 or k141_278_1 or k141_294_20.
- 3-Phospho-D-glycerate [extracellular space] <=> 3-Phospho-D-glycerate [periplasm]. 3 Phospho D glycerate transport via diffusion extracellular to periplasm, encoded by k141_123_25 or k141_23_21 or k141_278_1 or k141_294_20.
- 3 UMP [extracellular space] <=> 3 UMP [periplasm]. 3UMP transport via diffusion (extracellular to periplasm), encoded by k141_123_25 or k141_166_68 or k141_23_21 or k141_278_1 or k141_294_20.
- 3 Hydroxyphenylacetic acid C8H8O3 [extracellular space] <=> 3 Hydroxyphenylacetic acid C8H8O3 [periplasm]. 3 hydroxyphenylacetic acid transport via diffusion extracellular to periplasm, encoded by k141_123_25 or k141_23_21 or k141_278_1 or k141_294_20.
- 4-Hydroxyphenylacetaldehyde [extracellular space] <=> 4-Hydroxyphenylacetaldehyde [periplasm]. 4-hydroxyphenylacetaldehyde transport via diffusion (extracellular to periplasm), encoded by k141_123_25 or k141_166_68 or k141_23_21 or k141_278_1 or k141_294_20.
- L-alanine-D-glutamate-meso-2,6-diaminoheptanedioate-D-alanine [extracellular space] <=> L-alanine-D-glutamate-meso-2,6-diaminoheptanedioate-D-alanine [periplasm]. LalaDgluMdapDala (pentapeptide) transport via diffusion (extracellular to periplasm), encoded by k141_123_25 or k141_166_68 or k141_23_21 or k141_278_1 or k141_294_20.
- 4 Hydroxyphenylacetic acid C8H8O3 [extracellular space] <=> 4 Hydroxyphenylacetic acid C8H8O3 [periplasm]. 4 hydroxyphenylacetate transport via diffusion extracellular to periplasm, encoded by k141_123_25 or k141_23_21 or k141_278_1 or k141_294_20.
- 5-Dehydro-D-gluconate [extracellular space] <=> 5-Dehydro-D-gluconate [periplasm]. 5-Dehydro-D-gluconate transport via diffusion (extracellular to periplasm), encoded by k141_123_25 or k141_166_68 or k141_23_21 or k141_278_1 or k141_294_20.
- 5-Methylthio-D-ribose [extracellular space] <=> 5-Methylthio-D-ribose [periplasm]. 5-Methylthio-D-ribose transport via proton diffusion (extracellular to periplasm), encoded by k141_123_25 or k141_23_21 or k141_278_1 or k141_294_20.
- 4-Aminobutanoate [extracellular space] <=> 4-Aminobutanoate [periplasm]. 4-aminobutyrate transport via diffusion (extracellular to periplasm), encoded by k141_123_25 or k141_166_68 or k141_23_21 or k141_278_1 or k141_294_20.
- Acetoacetate [extracellular space] <=> Acetoacetate [periplasm]. Acetoacetate transport via diffusion (extracellular to periplasm), encoded by k141_123_25 or k141_23_21 or k141_278_1 or k141_294_20.
- Acetaldehyde [extracellular space] <=> Acetaldehyde [periplasm]. Acetaldehyde transport via diffusion (extracellular to periplasm), encoded by k141_123_25 or k141_166_68 or k141_23_21 or k141_278_1 or k141_294_20.
- N-Acetyl-D-galactosamine 1-phosphate [extracellular space] <=> N-Acetyl-D-galactosamine 1-phosphate [periplasm]. N-acetyl-D-galactosamine 1-phosphate transport via diffusion (extracellular to periplasm), encoded by k141_123_25 or k141_166_68 or k141_23_21 or k141_278_1 or k141_294_20.
- N-Acetyl-D-galactosamine [extracellular space] <=> N-Acetyl-D-galactosamine [periplasm]. N-acetyl-D-galactosamine transport via diffusion (extracellular to periplasm), encoded by k141_123_25 or k141_166_68 or k141_23_21 or k141_278_1 or k141_294_20.
- N-Acetyl-D-glucosamine 1-phosphate [extracellular space] <=> N-Acetyl-D-glucosamine 1-phosphate [periplasm]. N-acetyl-D-glucosamine 1-phosphate transport via diffusion (extracellular to periplasm), encoded by k141_123_25 or k141_166_68 or k141_23_21 or k141_278_1 or k141_294_20.
- N-Acetyl-D-glucosamine [extracellular space] <=> N-Acetyl-D-glucosamine [periplasm]. N-Acetyl-D-glucosamine transport via diffusion (extracellular to periplasm), encoded by k141_123_25 or k141_166_68 or k141_23_21 or k141_278_1 or k141_294_20.
- N-Acetyl-D-mannosamine [extracellular space] <=> N-Acetyl-D-mannosamine [periplasm]. N-acetyl-D-mannosamine transport via diffusion (extracellular to periplasm), encoded by k141_123_25 or k141_166_68 or k141_23_21 or k141_278_1 or k141_294_20.
- N-Acetylmuramate [extracellular space] => N-Acetylmuramate [periplasm]. N-acetylmuramate transport via diffusion (extracellular to periplasm), encoded by k141_123_25 or k141_166_68 or k141_23_21 or k141_278_1 or k141_294_20.
- Cis-Aconitate [extracellular space] <=> Cis-Aconitate [periplasm]. Cisaconitat transport via diffusion extracellular to periplasm, encoded by k141_123_25 or k141_23_21 or k141_278_1 or k141_294_20.
- O-Acetyl-L-serine [extracellular space] <=> O-Acetyl-L-serine [periplasm]. O-Acetyl-L-serine transport via diffusion (extracellular to periplasm), encoded by k141_123_25 or k141_166_68 or k141_23_21 or k141_278_1 or k141_294_20.
- Acetate [extracellular space] <=> Acetate [periplasm]. Acetate transport via diffusion (extracellular to periplasm), encoded by k141_123_25 or k141_166_68 or k141_23_21 or k141_278_1 or k141_294_20.
- Adenine [extracellular space] <=> Adenine [periplasm]. Adenine transport via diffusion (extracellular to periplasm), encoded by k141_123_25 or k141_166_68 or k141_23_21 or k141_278_1 or k141_294_20.
- 2-Aminoethylphosphonate [extracellular space] <=> 2-Aminoethylphosphonate [periplasm]. AEP transport via diffusion extracellular to periplasm, encoded by k141_123_25 or k141_23_21 or k141_278_1 or k141_294_20.
- Agmatine [extracellular space] <=> Agmatine [periplasm]. Agmatine transport via diffusion (extracellular to periplasm), encoded by k141_123_25 or k141_166_68 or k141_23_21 or k141_278_1 or k141_294_20.
- Aminoimidazole-riboside [extracellular space] <=> Aminoimidazole-riboside [periplasm]. Aminoimidazole riboside transport via diffusion extracellular to periplasm, encoded by k141_123_25 or k141_23_21 or k141_278_1 or k141_294_20.
- 2-Oxoglutarate [extracellular space] <=> 2-Oxoglutarate [periplasm]. Alpha-ketoglutarate transport via diffusion (extracellular to periplasm), encoded by k141_123_25 or k141_166_68 or k141_23_21 or k141_278_1 or k141_294_20.
- D-Alanyl-D-alanine [extracellular space] <=> D-Alanyl-D-alanine [periplasm]. D-alanyl-D-alanine (DalaDala) transport via diffusion (extracellular to periplasm), encoded by k141_123_25 or k141_166_68 or k141_23_21 or k141_278_1 or k141_294_20.
- L-Alanine [extracellular space] <=> L-Alanine [periplasm]. L-alanine transport via diffusion (extracellular to periplasm), encoded by k141_123_25 or k141_166_68 or k141_23_21 or k141_278_1 or k141_294_20.
- Allantoin [extracellular space] <=> Allantoin [periplasm]. Allantoin transport via diffusion (extracellular to periplasm), encoded by k141_123_25 or k141_23_21 or k141_278_1 or k141_294_20.
- D-Allose [extracellular space] <=> D-Allose [periplasm]. Allose transport via diffusion (extracellular to periplasm), encoded by k141_123_25 or k141_166_68 or k141_23_21 or k141_278_1 or k141_294_20.
- AMP [extracellular space] <=> AMP [periplasm]. AMP transport via diffusion (extracellular to periplasm), encoded by k141_123_25 or k141_166_68 or k141_23_21 or k141_278_1 or k141_294_20.
- N-Acetyl-D-glucosamine(anhydrous)N-Acetylmuramic acid [extracellular space] <=> N-Acetyl-D-glucosamine(anhydrous)N-Acetylmuramic acid [periplasm]. GlcNAc-anhMurNAc transport via diffusion (extracellular to periplasm), encoded by k141_123_25 or k141_166_68 or k141_23_21 or k141_278_1 or k141_294_20.
- Arbutin [extracellular space] => Arbutin [periplasm]. Arbutin transport via diffusion (extracellular to periplasm), encoded by k141_123_25 or k141_23_21 or k141_278_1 or k141_294_20.
- L-Arabinose [extracellular space] <=> L-Arabinose [periplasm]. L-arabinose transport via diffusion (extracellular to periplasm), encoded by k141_123_25 or k141_166_68 or k141_23_21 or k141_278_1 or k141_294_20.
- L-Arginine [extracellular space] <=> L-Arginine [periplasm]. L-arginine transport via diffusion (extracellular to periplasm), encoded by k141_123_25 or k141_166_68 or k141_23_21 or k141_278_1 or k141_294_20.
- L-Ascorbate [extracellular space] <=> L-Ascorbate [periplasm]. L-ascorbate transport via diffusion (extracellular to periplasm), encoded by k141_123_25 or k141_166_68 or k141_23_21 or k141_278_1 or k141_294_20.
- L-Asparagine [extracellular space] <=> L-Asparagine [periplasm]. L-asparagine transport via diffusion (extracellular to periplasm), encoded by k141_123_25 or k141_166_68 or k141_23_21 or k141_278_1 or k141_294_20.
- Arsenite [extracellular space] <=> Arsenite [periplasm]. Arsenite transport via diffusion (extracellular to periplasm), encoded by k141_123_25 or k141_166_68 or k141_23_21 or k141_278_1 or k141_294_20.
- L-Aspartate [extracellular space] <=> L-Aspartate [periplasm]. L-aspartate transport via diffusion (extracellular to periplasm), encoded by k141_123_25 or k141_166_68 or k141_23_21 or k141_278_1 or k141_294_20.
- Beta-Alanine [extracellular space] <=> Beta-Alanine [periplasm]. Beta-alanine transport via diffusion (extracellular to periplasm), encoded by k141_123_25 or k141_166_68 or k141_23_21 or k141_278_1 or k141_294_20.
- Butanesulfonate [extracellular space] <=> Butanesulfonate [periplasm]. Butanesulfonate transport via diffusion (extracellular to periplasm), encoded by k141_123_25 or k141_166_68 or k141_23_21 or k141_278_1 or k141_294_20.
- Butyrate (n-C4:0) [extracellular space] <=> Butyrate (n-C4:0) [periplasm]. Butyrate transport via diffusion (extracellular to periplasm), encoded by k141_123_25 or k141_166_68 or k141_23_21 or k141_278_1 or k141_294_20.
- Calcium [extracellular space] <=> Calcium [periplasm]. Calcium (Ca+2) transport via diffusion (extracellular to periplasm) (EC 3.6.3.8), encoded by k141_123_25 or k141_166_68 or k141_23_21 or k141_278_1 or k141_294_20.
- Cadmium [extracellular space] <=> Cadmium [periplasm]. Cadmium (Cd+2) transport via diffusion (extracellular to periplasm), encoded by k141_123_25 or k141_166_68 or k141_23_21 or k141_278_1 or k141_294_20.
- Cys Gly [extracellular space] <=> Cys Gly [periplasm]. L-Cysteinylglycine transport via diffusion (extracellular to periplasm), encoded by k141_123_25 or k141_166_68 or k141_23_21 or k141_278_1 or k141_294_20.
- Choline [extracellular space] <=> Choline [periplasm]. Choline transport via diffusion (extracellular to periplasm), encoded by k141_123_25 or k141_166_68 or k141_23_21 or k141_278_1 or k141_294_20.
- N,N'-diacetylchitobiose [extracellular space] <=> N,N'-diacetylchitobiose [periplasm]. Chitobiose transport via diffusion (extracellular to periplasm), encoded by k141_123_25 or k141_23_21 or k141_278_1 or k141_286_35 or k141_294_20.
- Citrate [extracellular space] <=> Citrate [periplasm]. Citrate transport via diffusion (extracellular to periplasm), encoded by k141_123_25 or k141_23_21 or k141_278_1 or k141_294_20.
- Cellobiose [extracellular space] <=> Cellobiose [periplasm]. Cellobiose transport transport via diffusion extracellular to periplasm, encoded by k141_123_25 or k141_23_21 or k141_278_1 or k141_294_20.
- Chloride [extracellular space] <=> Chloride [periplasm]. Chloride (Cl-1) transport via diffusion (extracellular to periplasm), encoded by k141_123_25 or k141_166_68 or k141_23_21 or k141_278_1 or k141_294_20.
- CMP [extracellular space] <=> CMP [periplasm]. CMP transport via diffusion (extracellular to periplasm), encoded by k141_123_25 or k141_166_68 or k141_23_21 or k141_278_1 or k141_294_20.
- Chloramphenicol [extracellular space] <=> Chloramphenicol [periplasm]. Chloramphenicol transport via diffusion (extracellular to periplasm), encoded by k141_123_25 or k141_23_21 or k141_278_1 or k141_294_20.
- CO2 [extracellular space] <=> CO2 [periplasm]. CO2 transport via diffusion (extracellular to periplasm), encoded by k141_123_25 or k141_166_68 or k141_23_21 or k141_278_1 or k141_294_20 (can also be spontaneous).
- Co2+ [extracellular space] <=> Co2+ [periplasm]. Cobalt (Co+2) transport via diffusion (extracellular to periplasm), encoded by k141_123_25 or k141_166_68 or k141_23_21 or k141_278_1 or k141_294_20.
- L-Carnitine [extracellular space] <=> L-Carnitine [periplasm]. L-carnitine transport via diffusion (extracellular to periplasm), encoded by k141_123_25 or k141_166_68 or k141_23_21 or k141_278_1 or k141_294_20.
- Cytosine [extracellular space] <=> Cytosine [periplasm]. Cytosine transport via diffusion (extracellular to periplasm), encoded by k141_123_25 or k141_166_68 or k141_23_21 or k141_278_1 or k141_294_20.
- Copper [extracellular space] <=> Copper [periplasm]. Copper (Cu+2) transport via diffusion (extracellular to periplasm), encoded by k141_123_25 or k141_166_68 or k141_23_21 or k141_278_1 or k141_294_20.
- Cu+ [extracellular space] <=> Cu+ [periplasm]. Copper (Cu+1) transport via diffusion (extracellular to periplasm), encoded by k141_123_25 or k141_166_68 or k141_23_21 or k141_278_1 or k141_294_20.
- Hydrogen cyanide [extracellular space] <=> Hydrogen cyanide [periplasm]. Cyanide transport via diffusion (extracellular to periplasm), encoded by k141_123_25 or k141_166_68 or k141_23_21 or k141_278_1 or k141_294_20.
- Cyanate [extracellular space] <=> Cyanate [periplasm]. Cyanate transport via diffusion (extracellular to periplasm), encoded by k141_123_25 or k141_166_68 or k141_23_21 or k141_278_1 or k141_294_20.
- D-Cysteine [extracellular space] <=> D-Cysteine [periplasm]. D-cysteine transport via diffusion (extracellular to periplasm), encoded by k141_123_25 or k141_166_68 or k141_23_21 or k141_278_1 or k141_294_20.
- L-Cysteine [extracellular space] <=> L-Cysteine [periplasm]. L-cysteine transport via diffusion (extracellular to periplasm), encoded by k141_123_25 or k141_166_68 or k141_23_21 or k141_278_1 or k141_294_20.
- Cytidine [extracellular space] <=> Cytidine [periplasm]. Cytidine transport via diffusion (extracellular to periplasm), encoded by k141_123_25 or k141_166_68 or k141_23_21 or k141_278_1 or k141_294_20.
- D-Alanine [extracellular space] <=> D-Alanine [periplasm]. D-Alanine transport via diffusion (extracellular to periplasm), encoded by k141_123_25 or k141_166_68 or k141_23_21 or k141_278_1 or k141_294_20.
- DAMP [extracellular space] <=> DAMP [periplasm]. DAMP transport via diffusion (extracellular to periplasm), encoded by k141_123_25 or k141_166_68 or k141_23_21 or k141_278_1 or k141_294_20.
- 1,5-Diaminopentane [extracellular space] <=> 1,5-Diaminopentane [periplasm]. 1,5-Diaminopentane transport via diffusion (extracellular to periplasm), encoded by k141_123_25 or k141_166_68 or k141_23_21 or k141_278_1 or k141_294_20.
- D Arabinose [extracellular space] <=> D Arabinose [periplasm]. D-arabinose transport via diffusion (extracellular to periplasm), encoded by k141_123_25 or k141_23_21 or k141_278_1 or k141_294_20.
- Decanoate (n-C10:0) [extracellular space] <=> Decanoate (n-C10:0) [periplasm]. Decanoate transport via diffusion (extracellular to periplasm), encoded by k141_123_25 or k141_166_68 or k141_23_21 or k141_278_1 or k141_294_20.
- DCMP [extracellular space] <=> DCMP [periplasm]. DCMP transport via diffusion (extracellular to periplasm), encoded by k141_123_25 or k141_166_68 or k141_23_21 or k141_278_1 or k141_294_20.
- 2-Dehydro-3-deoxy-D-gluconate [extracellular space] <=> 2-Dehydro-3-deoxy-D-gluconate [periplasm]. 2-dehydro-3-deoxy-D-gluconate transport via diffusion (extracellular to periplasm), encoded by k141_123_25 or k141_166_68 or k141_23_21 or k141_278_1 or k141_294_20.
- DGMP [extracellular space] <=> DGMP [periplasm]. DGMP transport via diffusion (extracellular to periplasm), encoded by k141_123_25 or k141_166_68 or k141_23_21 or k141_278_1 or k141_294_20.
- Deoxyguanosine [extracellular space] <=> Deoxyguanosine [periplasm]. Deoxyguanosine transport via diffusion (extracellular to periplasm), encoded by k141_123_25 or k141_166_68 or k141_23_21 or k141_278_1 or k141_294_20.
- Dihydroxyacetone [extracellular space] <=> Dihydroxyacetone [periplasm]. Dihydroxyacetone transport via diffusion (extracellular to periplasm), encoded by k141_123_25 or k141_166_68 or k141_23_21 or k141_278_1 or k141_294_20.
- DIMP C10H12N4O7P [extracellular space] <=> DIMP C10H12N4O7P [periplasm]. DIMP transport via diffusion (extracellular to periplasm), encoded by k141_123_25 or k141_166_68 or k141_23_21 or k141_278_1 or k141_294_20.
- Deoxyinosine [extracellular space] <=> Deoxyinosine [periplasm]. Deoxyinosine transport via diffusion (extracellular to periplasm), encoded by k141_123_25 or k141_166_68 or k141_23_21 or k141_278_1 or k141_294_20.
- Dimethyl sulfoxide [extracellular space] <=> Dimethyl sulfoxide [periplasm]. Dimethyl sulfoxide transport via diffusion (extracellular to periplasm), encoded by k141_123_25 or k141_166_68 or k141_23_21 or k141_278_1 or k141_294_20.
- Dimethyl sulfide [extracellular space] <=> Dimethyl sulfide [periplasm]. Dimethyl sulfide transport via diffusion (extracellular to periplasm), encoded by k141_123_25 or k141_166_68 or k141_23_21 or k141_278_1 or k141_294_20.
- Dopamine [extracellular space] <=> Dopamine [periplasm]. Dopamine transport via diffusion (extracellular to periplasm), encoded by k141_123_25 or k141_166_68 or k141_23_21 or k141_278_1 or k141_294_20.
- Doxorubicin [extracellular space] <=> Doxorubicin [periplasm]. Doxorubicin transport via diffusion (extracellular to periplasm), encoded by k141_123_25 or k141_23_21 or k141_278_1 or k141_294_20.
- Deoxyribose [extracellular space] <=> Deoxyribose [periplasm]. Deoxyribose transport via diffusion extracellular to periplasm, encoded by k141_123_25 or k141_23_21 or k141_278_1 or k141_294_20.
- D-Serine [extracellular space] <=> D-Serine [periplasm]. D-serine transport via diffusion (extracellular to periplasm), encoded by k141_123_25 or k141_166_68 or k141_23_21 or k141_278_1 or k141_294_20.
- DTMP [extracellular space] <=> DTMP [periplasm]. DTMP transport via diffusion (extracellular to periplasm), encoded by k141_123_25 or k141_166_68 or k141_23_21 or k141_278_1 or k141_294_20.
- DUMP [extracellular space] <=> DUMP [periplasm]. DUMP transport via diffusion (extracellular to periplasm), encoded by k141_123_25 or k141_166_68 or k141_23_21 or k141_278_1 or k141_294_20.
- D-Lactate [extracellular space] <=> D-Lactate [periplasm]. D-lactate transport via diffusion (extracellular to periplasm), encoded by k141_123_25 or k141_166_68 or k141_23_21 or k141_278_1 or k141_294_20.
- Ethanolamine [extracellular space] <=> Ethanolamine [periplasm]. Ethanolamine transport via diffusion (extracellular), encoded by k141_123_25 or k141_166_68 or k141_23_21 or k141_278_1 or k141_294_20.
- Ethanesulfonate [extracellular space] <=> Ethanesulfonate [periplasm]. Ethanesulfonate transport via diffusion (extracellular to periplasm), encoded by k141_123_25 or k141_166_68 or k141_23_21 or k141_278_1 or k141_294_20.
- Ethanol [extracellular space] <=> Ethanol [periplasm]. Ethanol transport via diffusion (extracellular to periplasm), encoded by k141_123_25 or k141_166_68 or k141_23_21 or k141_278_1 or k141_294_20.
- D-Fructose 6-phosphate [extracellular space] <=> D-Fructose 6-phosphate [periplasm]. Fructose 6-phosphate transport via diffusion (extracellular to periplasm), encoded by k141_123_25 or k141_166_68 or k141_23_21 or k141_278_1 or k141_294_20.
- Formaldehyde [extracellular space] <=> Formaldehyde [periplasm]. Formaldehyde transport via diffusion (extracellular to periplasm), encoded by k141_123_25 or k141_166_68 or k141_23_21 or k141_278_1 or k141_294_20.
- Fe2+ [extracellular space] <=> Fe2+ [periplasm]. Iron (II) transport via diffusion (extracellular to periplasm), encoded by k141_123_25 or k141_166_68 or k141_226_68 or k141_23_21 or k141_278_1 or k141_294_20.
- Iron (Fe3+) [extracellular space] <=> Iron (Fe3+) [periplasm]. Iron (III) transport via diffusion (extracellular to periplasm), encoded by k141_123_25 or k141_166_68 or k141_23_21 or k141_278_1 or k141_294_20.
- Formamide [extracellular space] <=> Formamide [periplasm]. Formamide transport via diffusion extracellular to periplasm, encoded by k141_123_25 or k141_23_21 or k141_278_1 or k141_294_20.
- Formate [extracellular space] <=> Formate [periplasm]. Formate transport via diffusion (extracellular to periplasm), encoded by k141_123_25 or k141_166_68 or k141_23_21 or k141_278_1 or k141_294_20.
- D-Fructuronate [extracellular space] <=> D-Fructuronate [periplasm]. D-fructuronate transport via diffusion (extracellular), encoded by k141_123_25 or k141_166_68 or k141_23_21 or k141_278_1 or k141_294_20.
- D-Fructose [extracellular space] <=> D-Fructose [periplasm]. D-fructose transport via diffusion (extracellular to periplasm), encoded by k141_123_25 or k141_166_68 or k141_23_21 or k141_278_1 or k141_294_20.
- L-Fucose [extracellular space] <=> L-Fucose [periplasm]. L-fucose transport via diffusion (extracellular to periplasm), encoded by k141_123_25 or k141_166_68 or k141_23_21 or k141_278_1 or k141_294_20.
- Fumarate [extracellular space] <=> Fumarate [periplasm]. Fumarate transport via diffusion (extracellular to periplasm), encoded by k141_123_25 or k141_166_68 or k141_23_21 or k141_278_1 or k141_294_20.
- Fusidic acid [extracellular space] <=> Fusidic acid [periplasm]. Fusidic acid transport via diffusion (extracellular to periplasm), encoded by k141_123_25 or k141_23_21 or k141_278_1 or k141_294_20.
- D-Glucose 1-phosphate [extracellular space] <=> D-Glucose 1-phosphate [periplasm]. D-glucose 1-phosphate transport via diffusion, encoded by k141_123_25 or k141_166_68 or k141_23_21 or k141_278_1 or k141_294_20.
- Sn-Glycero-3-phosphocholine [extracellular space] <=> Sn-Glycero-3-phosphocholine [periplasm]. Glycero-3-phosphocholine transport via diffusion (extracellular to periplasm), encoded by k141_123_25 or k141_166_68 or k141_23_21 or k141_278_1 or k141_294_20.
- Sn-Glycero-3-phosphoethanolamine [extracellular space] <=> Sn-Glycero-3-phosphoethanolamine [periplasm]. Glycero-3-phosphoethanolamine transport via diffusion (extracellular to periplasm), encoded by k141_123_25 or k141_166_68 or k141_23_21 or k141_278_1 or k141_294_20.
- Glycerophosphoglycerol [extracellular space] <=> Glycerophosphoglycerol [periplasm]. Glycerophoglycerol transport via diffusion (extracellular to periplasm), encoded by k141_123_25 or k141_166_68 or k141_23_21 or k141_278_1 or k141_294_20.
- Sn-Glycero-3-phospho-1-inositol [extracellular space] <=> Sn-Glycero-3-phospho-1-inositol [periplasm]. Glycero-3-phospho-1-inositol transport via diffusion (extracellular to periplasm), encoded by k141_123_25 or k141_166_68 or k141_23_21 or k141_278_1 or k141_294_20.
- Glycerophosphoserine [extracellular space] <=> Glycerophosphoserine [periplasm]. Glycerophosphserine transport via diffusion (extracellular to periplasm), encoded by k141_123_25 or k141_166_68 or k141_23_21 or k141_278_1 or k141_294_20.
- D-Glucose 6-phosphate [extracellular space] <=> D-Glucose 6-phosphate [periplasm]. Glucose 6-phosphate transport via diffusion (extracellular to periplasm), encoded by k141_123_25 or k141_166_68 or k141_23_21 or k141_278_1 or k141_294_20.
- Alpha-D-Galactose 1-phosphate [extracellular space] <=> Alpha-D-Galactose 1-phosphate [periplasm]. D-galactose 1-phosphate transport via diffusion (extracellular to periplasm), encoded by k141_123_25 or k141_166_68 or k141_23_21 or k141_278_1 or k141_294_20.
- D Galactosamine C6H13NO5 [extracellular space] <=> D Galactosamine C6H13NO5 [periplasm]. D Galactosamine transport transport via diffusion extracellular to periplasm, encoded by k141_123_25 or k141_23_21 or k141_278_1 or k141_294_20.
- Beta D-Galactose [extracellular space] <=> Beta D-Galactose [periplasm]. Beta D-galactose transport via diffusion (extracellular to periplasm), encoded by k141_123_25 or k141_166_68 or k141_23_21 or k141_278_1 or k141_294_20.
- L-Galactonate [extracellular space] <=> L-Galactonate [periplasm]. L-galactonate transport via diffusion (extracellular to periplasm), encoded by k141_123_25 or k141_166_68 or k141_23_21 or k141_278_1 or k141_294_20.
- D-Galactonate [extracellular space] <=> D-Galactonate [periplasm]. D-galactonate transport via diffusion (extracellular to periplasm), encoded by k141_123_25 or k141_166_68 or k141_23_21 or k141_278_1 or k141_294_20.
- D-Galactarate [extracellular space] <=> D-Galactarate [periplasm]. D-galactarte transport via diffusion (extracellular to periplasm), encoded by k141_123_25 or k141_166_68 or k141_23_21 or k141_278_1 or k141_294_20.
- Galactitol [extracellular space] <=> Galactitol [periplasm]. Galactitol transport via diffusion (extracellular to periplasm), encoded by k141_123_25 or k141_166_68 or k141_23_21 or k141_278_1 or k141_294_20.
- D-Galacturonate [extracellular space] <=> D-Galacturonate [periplasm]. D-galacturonate transport via diffusion (extracellular to periplasm), encoded by k141_123_25 or k141_166_68 or k141_23_21 or k141_278_1 or k141_294_20.
- D-Galactose [extracellular space] <=> D-Galactose [periplasm]. D-galactose transport via diffusion (extracellular to periplasm), encoded by k141_123_25 or k141_166_68 or k141_23_21 or k141_278_1 or k141_294_20.
- D-Glucosamine 6-phosphate [extracellular space] <=> D-Glucosamine 6-phosphate [periplasm]. D-glucosamine 6-phosphate transport via diffusion (extracellular to periplasm), encoded by k141_123_25 or k141_166_68 or k141_23_21 or k141_278_1 or k141_294_20.
- D-Glucosamine [extracellular space] <=> D-Glucosamine [periplasm]. D-glucosamine transport via diffusion (extracellular to periplasm), encoded by k141_123_25 or k141_166_68 or k141_23_21 or k141_278_1 or k141_294_20.
- Gamma-butyrobetaine [extracellular space] <=> Gamma-butyrobetaine [periplasm]. Gamma-butyrobetaine transport via diffusion (extracellular to periplasm), encoded by k141_123_25 or k141_23_21 or k141_278_1 or k141_294_20.
- GDP [extracellular space] <=> GDP [periplasm]. GDP transport via diffusion (extracellular to periplasm), encoded by k141_123_25 or k141_166_68 or k141_23_21 or k141_278_1 or k141_294_20.
- D-Gluconate [extracellular space] <=> D-Gluconate [periplasm]. D-gluconate transport via diffusion (extracellular to periplasm), encoded by k141_123_25 or k141_166_68 or k141_23_21 or k141_278_1 or k141_294_20.
- D-Glucarate [extracellular space] <=> D-Glucarate [periplasm]. D-glucarate transport via diffusion (extracellular to periplasm), encoded by k141_123_25 or k141_166_68 or k141_23_21 or k141_278_1 or k141_294_20.
- D-Glucuronate 1-phosphate [extracellular space] <=> D-Glucuronate 1-phosphate [periplasm]. D-glucuronate 1-phosphate transport via diffusion (extracellular to periplasm), encoded by k141_123_25 or k141_166_68 or k141_23_21 or k141_278_1 or k141_294_20.
- D-Glucuronate [extracellular space] <=> D-Glucuronate [periplasm]. D-glucuronat transport via diffusion (extracellular to periplasm), encoded by k141_123_25 or k141_166_68 or k141_23_21 or k141_278_1 or k141_294_20.
- D-Glucose [extracellular space] <=> D-Glucose [periplasm]. Glucose transport via diffusion (extracellular to periplasm), encoded by k141_123_25 or k141_23_21 or k141_278_1 or k141_294_20.
- L-Glutamine [extracellular space] <=> L-Glutamine [periplasm]. L-glutamine transport via diffusion (extracellular to periplasm), encoded by k141_123_25 or k141_166_68 or k141_23_21 or k141_278_1 or k141_294_20.
- L-Glutamate [extracellular space] <=> L-Glutamate [periplasm]. L-glutamate transport via diffusion (extracellular to periplasm), encoded by k141_123_25 or k141_166_68 or k141_23_21 or k141_278_1 or k141_294_20.